One subsystem of AGORA2 Bacillus cereus ISP3191, a genome-scale metabolic model of Bacillus cereus ISP3191, version 2.01: 3 reactions and 6 genes.

reaction | equation | compartment | EC | gene rule | PMID
geranyl-diphosphate diphosphate-lyase [(3R)-linalool-forming] | Geranyl diphosphate + H2O <-> (3R)-Linalool + Diphosphate | cytosol | - | WP_000684755.1 or IGW_RS16555 | -
geranial:NAD+ oxidoreductase | H2O + NAD+ + trans-Citral <-> Geranic acid + 2 H+ + NADH | cytosol | - | IGW_RS05535 or WP_000414849.1 | -
3-hydroxy-5-methylhex-4-enoyl-CoA:NAD+ oxidoreductase | 3-Hydroxy-5-methylhex-4-enoyl-CoA + NAD+ <-> 5-Methyl-3-oxo-4-hexenoyl-CoA + H+ + NADH | cytosol | - | WP_000486382.1 or IGW_RS26550 | -

Genes: WP_000684755.1, IGW_RS16555, IGW_RS05535, WP_000414849.1, WP_000486382.1, IGW_RS26550

Subsystem: Geraniol degradation